One subsystem of Generated by homology with MetaCyc database (JunGeng/Microbiota-D3), a genome-scale metabolic model of Parabacteroides merdae ATCC 43184: 4 reactions and 5 genes.

- L-histidine => ammonium + urocanate in the system. histidase (EC 4.3.1.3), encoded by hutH.
- urocanate + H2O => 4-imidazolone-5-propanoate in the system. urocanase (EC 4.2.1.49), encoded by DY317_RS06790.
- 4-imidazolone-5-propanoate + H2O => N-formimino-L-glutamate in the system. imidazolone-5-propionate hydrolase;imidazole propionase;imidazolonepropionase (EC 3.5.2.7), encoded by hutI. PMID 16990261.
- 5-10-METHENYL-THF-GLU-N + H2O <=> FORMYL-THF-GLU-N + H+ in the system. methenyl tetrahydrofolate cyclohydrolase;methenyltetrahydrofolate cyclohydrolase;5,10-methenyltetrahydrofolate 5-hydrolase (decyclizing);5,10-methenyl-tetrahydropteroyl-[gamma-Glu] 5-hydrolase (decyclizing) (EC 3.5.4.9), encoded by folD or DY317_RS06775.

Subsystem: L-histidine degradation III